Lactobacillus reuteri MM4-1A (opencobra/cobratoolbox): Purine catabolism
Organism: Limosilactobacillus reuteri MM4-1A
12 reactions and 11 genes.

reaction | equation | compartment | EC | gene rule | PMID
5aizc decarboxylase | 5-amino-1-(5-phospho-D-ribosyl)imidazole-4-carboxylate + proton → 5-amino-1-(5-phospho-D-ribosyl)imidazole + carbon dioxide | cytosol | - | (548485.3.peg.14 and 548485.3.peg.15) or 548485.3.peg.819 | -
adenosine hydrolase | Adenosine + Water → Adenine + D-ribose | cytosol | 3.2.2.1, 3.2.2.7, 3.2.2.8 | 548485.3.peg.1219 or 548485.3.peg.181 or 548485.3.peg.48 | -
Purine-Nucleoside Phosphorylase (Deoxyadenosine) | 2-deoxyadenosine + hydrogenphosphate ⇌ 2-Deoxy-D-ribose 1-phosphate + Adenine | cytosol | 2.4.2.1 | 548485.3.peg.35 | -
Purine-Nucleoside Phosphorylase (Deoxyguanosine) | Deoxyguanosine + hydrogenphosphate ⇌ 2-Deoxy-D-ribose 1-phosphate + Guanine | cytosol | 2.4.2.1, 2.4.2.4 | 548485.3.peg.35 | -
Purine-Nucleoside Phosphorylase (Deoxyinosine) | Deoxyinosine + hydrogenphosphate ⇌ 2-Deoxy-D-ribose 1-phosphate + Hypoxanthine | cytosol | 2.4.2.1, 2.4.2.4 | 548485.3.peg.35 | -
Purine-Nucleoside Phosphorylase (Inosine) | Inosine + hydrogenphosphate ⇌ Hypoxanthine + alpha-D-Ribose 1-phosphate | cytosol | 2.4.2.1, 2.4.2.15 | 548485.3.peg.35 | -
Purine-Nucleoside Phosphorylase (Guanosine) | Guanosine + hydrogenphosphate ⇌ Guanine + alpha-D-Ribose 1-phosphate | cytosol | 2.4.2.1, 2.4.2.15 | 548485.3.peg.35 | -
R06605 (unclear reaction, KEGG) | 5-Hydroxy-2-oxo-4-ureido-2,5-dihydro-1H-imidazole-5-carboxylate + proton → (R)-Allantoin + carbon dioxide | cytosol | - | - | -
2-oxo-4-hydroxy-4-carboxy-5-ureidoimidazoline decarboxylase | 5-Hydroxy-2-oxo-4-ureido-2,5-dihydro-1H-imidazole-5-carboxylate + proton → Allantoin + carbon dioxide | cytosol | - | - | -
RE3352C | 5-Hydroxyisourate + Water ⇌ Allantoin + carbon dioxide | cytosol | - | - | -
5-Nucleotidase (IMP) | Water + IMP → Inosine + hydrogenphosphate | cytosol | 3.1.3.5, 3.1.3.99 | 548485.3.peg.964 | -
xanthine phosphoribosyltransferase | 5-Phospho-alpha-D-ribose 1-diphosphate + Xanthine → Diphosphate + Xanthosine 5-phosphate | cytosol | 2.4.2.22, 2.4.2.8 | 548485.3.peg.1840 or 548485.3.peg.363 or 548485.3.peg.818 | -